C5-Branched dibasic acid metabolism - Mycobacterium tuberculosis HKBS1
KEGG pathway mtq00660
Organism: Mycobacterium tuberculosis HKBS1 (Prokaryotes > Bacteria > Actinomycetota > Mycobacterium)
Projected from a reference pathway through KEGG orthologs, so not all of it need apply to this organism.
Class: Metabolism > Carbohydrate metabolism

## Isoleucine biosynthesis, pyruvate => 2-oxobutanoate (module M00535, partly present)
Step 1: Pyruvate => (R)-2-Methylmalate. Reaction R07399. No gene is listed for this step.
Step 2: (R)-2-Methylmalate <=> 2-Methylmaleate. (R)-2-Methylmalate <=> 2-Methylmaleate + H2O (R03896, EC 4.2.1.35). Catalysed by 3-isopropylmalate/(R)-2-methylmalate dehydratase large subunit: leuC (HKBS1_3145); 3-isopropylmalate/(R)-2-methylmalate dehydratase small subunit: leuD (HKBS1_3144).
Step 3: 2-Methylmaleate <=> D-erythro-3-Methylmalate. 2-Methylmaleate + H2O <=> D-erythro-3-Methylmalate (R03898, EC 4.2.1.35). Catalysed by 3-isopropylmalate/(R)-2-methylmalate dehydratase large subunit: leuC; 3-isopropylmalate/(R)-2-methylmalate dehydratase small subunit: leuD.
Step 4: D-erythro-3-Methylmalate <=> 2-Oxobutanoate. 2-Oxobutanoate + CO2 + NADH + H+ <=> D-erythro-3-Methylmalate + NAD+ (R00994, EC 1.1.1.85). Catalysed by 3-isopropylmalate dehydrogenase: leuB (HKBS1_3152).

## Further reactions
Pyruvate => (S)-2-Acetolactate. (S)-2-Acetolactate + CO2 <=> 2 Pyruvate (R00226, EC 2.2.1.6). Catalysed by acetolactate synthase I/II/III large subunit: ilvB1 (HKBS1_3162), ilvB2 (HKBS1_3684), ilvX (HKBS1_3722); acetolactate synthase I/III small subunit: ilvN (HKBS1_3161).
Itaconate <=> Itaconyl-CoA. ATP + Itaconate + CoA <=> ADP + Orthophosphate + Itaconyl-CoA (R02404, EC 6.2.1.5). Catalysed by succinyl-CoA synthetase alpha subunit: sucD (HKBS1_1002); succinyl-CoA synthetase beta subunit: sucC (HKBS1_1001).
